211110.3 (emmamglass/PATHGENN): Drug metabolism - cytochrome P450
Organism: Streptococcus agalactiae NEM316
4 reactions and 4 genes.
The model file names no subsystems; reactions are grouped by the subsystem or pathway that their identifiers have in BiGG, VMH, KEGG or MetaCyc, so a group may be only a fragment of its pathway.
Identifiers like sag:SAG0428 are KEGG genes, often of other species, which seem to stand in for this genome's matching genes.

reaction | equation | compartment | EC | gene rule | PMID
2-phenyl-1,3-propanediol monocarbamate:NAD+ oxidoreductase | 2-Phenyl-1,3-propanediol monocarbamate + NAD ⇌ 3-Carbamoyl-2-phenylpropionaldehyde + NADH + H+ | cytosol | 1.1.1.1 | sag:SAG0428 or san:gbs0054 or std:SPPN_10495 | -
4-hydroxy-5-phenyltetrahydro-1,3-oxazin-2-one:NAD+ oxidoreductase | 4-Hydroxy-5-phenyltetrahydro-1,3-oxazin-2-one + NAD → 5-Phenyl-1,3-oxazinane-2,4-dione + NADH + H+ | cytosol | 1.1.1.1 | sag:SAG0428 or san:gbs0054 or std:SPPN_10495 | -
alcophosphamide:NAD+ oxidoreductase | Aldophosphamide + NADH + H+ ⇌ Alcophosphamide + NAD | cytosol | 1.1.1.1 | sag:SAG0428 or san:gbs0054 or std:SPPN_10495 | -
4-Glutathionyl Cyclophosphamide Hydrolase | GSH + Aldophosphamide ⇌ 4-Glutathionyl cyclophosphamide + H2O | cytosol | 2.5.1.18 | sas:SAS0873 | -